One subsystem of SRR9205696.asm1 (Gibbons-Lab/2021_microbiome_course_data), a genome-scale metabolic model of an organism or community that the file does not name: 6 reactions and 4 genes.
The model file names no subsystems; reactions are grouped by the subsystem or pathway that their identifiers have in BiGG, VMH, KEGG or MetaCyc, so a group may be only a fragment of its pathway.

1. A6PAG
   ATP + D-Galactose => ADP + D-Galactose 6-phosphate + H+  (cytosol)

2. CD6P
   CTP + D-Fructose 6-phosphate => CDP + D-Fructose 1,6-bisphosphate + H+  (cytosol)
   Genes: k141_35_118

3. D Fructose 1 phosphate D glyceraldehyde 3 phosphate lyase, EC 4.1.2.13
   D-Fructose 1-phosphate <=> Dihydroxyacetone phosphate + D-Glyceraldehyde  (cytosol)
   Genes: k141_14_293

4. ID6P
   D-Fructose 6-phosphate + ITP => D-Fructose 1,6-bisphosphate + H+ + IDP  (cytosol)
   Genes: k141_35_118

5. Mannose 1 phosphate guanylyltransferase, EC 2.7.7.13
   GTP + H+ + D-Mannose 1-phosphate => GDP-D-mannose + Diphosphate  (cytosol)
   Genes: k141_25_14 or k141_39_1

6. UTP:D-fructose-6-phosphate 1-phosphotransferase EC:2.7.1.11
   D-Fructose 6-phosphate + UTP => D-Fructose 1,6-bisphosphate + H+ + UDP  (cytosol)
   Genes: k141_35_118

Genes: k141_35_118, k141_14_293, k141_25_14, k141_39_1

Subsystem: Fructose and mannose metabolism